A KEGG organism pathway
Organism: Streptococcus suis BM407 (serotype 2) (Prokaryotes > Bacteria > Bacilli > Streptococcus)
The steps and any description are KEGG's general ones. This genome's genes are matched to them by orthology.
Only part of this genome's gene assignments is listed here.

## Reaction sequence 1 (genes listed for only part of it)
Step 1: L-Aspartate => 4-Phospho-L-aspartate. ATP + L-Aspartate <=> ADP + 4-Phospho-L-aspartate (R00480, EC 2.7.2.4). Catalysed by aspartate kinase: SSUBM407_1684.
Step 2: 4-Phospho-L-aspartate => L-Aspartate 4-semialdehyde. L-Aspartate 4-semialdehyde + Orthophosphate + NADP+ <=> 4-Phospho-L-aspartate + NADPH + H+ (R02291, EC 1.2.1.11). Catalysed by aspartate-semialdehyde dehydrogenase: asd (SSUBM407_1160).
Step 3: L-Aspartate 4-semialdehyde => (2S,4S)-4-Hydroxy-2,3,4,5-tetrahydrodipicolinate. L-Aspartate 4-semialdehyde + Pyruvate <=> (2S,4S)-4-Hydroxy-2,3,4,5-tetrahydrodipicolinate + H2O (R10147, EC 4.3.3.7). Catalysed by 4-hydroxy-tetrahydrodipicolinate synthase: dapA (SSUBM407_1159).
Step 4: (2S,4S)-4-Hydroxy-2,3,4,5-tetrahydrodipicolinate => 2,3,4,5-Tetrahydrodipicolinate. 2,3,4,5-Tetrahydrodipicolinate + NAD+ + H2O <=> (2S,4S)-4-Hydroxy-2,3,4,5-tetrahydrodipicolinate + NADH + H+ (R04198, EC 1.17.1.8). Catalysed by 4-hydroxy-tetrahydrodipicolinate reductase: dapB (SSUBM407_1064). Alternatively: 2,3,4,5-Tetrahydrodipicolinate + NADP+ + H2O <=> (2S,4S)-4-Hydroxy-2,3,4,5-tetrahydrodipicolinate + NADPH + H+ (R04199, EC 1.17.1.8). Catalysed by 4-hydroxy-tetrahydrodipicolinate reductase: dapB.
Step 5: 2,3,4,5-Tetrahydrodipicolinate => N-Succinyl-2-L-amino-6-oxoheptanedioate. Succinyl-CoA + 2,3,4,5-Tetrahydrodipicolinate + H2O <=> CoA + N-Succinyl-2-L-amino-6-oxoheptanedioate (R04365, EC 2.3.1.117). Catalysed by 2,3,4,5-tetrahydropyridine-2,6-dicarboxylate N-succinyltransferase: dapD (SSUBM407_1902).
Step 6: N-Succinyl-2-L-amino-6-oxoheptanedioate <=> N-Succinyl-LL-2,6-diaminoheptanedioate. Reaction R04475.
Step 7: N-Succinyl-LL-2,6-diaminoheptanedioate => LL-2,6-Diaminoheptanedioate. N-Succinyl-LL-2,6-diaminoheptanedioate + H2O <=> Succinate + LL-2,6-Diaminoheptanedioate (R02734, EC 3.5.1.18). Catalysed by succinyl-diaminopimelate desuccinylase: SSUBM407_1650.
Step 8: LL-2,6-Diaminoheptanedioate <=> meso-2,6-Diaminoheptanedioate. Reaction R02735.
Step 9: meso-2,6-Diaminoheptanedioate => L-Lysine. meso-2,6-Diaminoheptanedioate <=> L-Lysine + CO2 (R00451, EC 4.1.1.20). Catalysed by diaminopimelate decarboxylase: SSUBM407_1593.

## Further reactions
* N6-Acetyl-LL-2,6-diaminoheptanedioate <=> LL-2,6-Diaminoheptanedioate. N6-Acetyl-LL-2,6-diaminoheptanedioate + H2O <=> Acetate + LL-2,6-Diaminoheptanedioate (R02733, EC 3.5.1.47). Catalysed by N-acetyldiaminopimelate deacetylase: SSUBM407_1901.
* UDP-N-acetylmuramoyl-L-alanyl-gamma-D-glutamyl-meso-2,6-diaminopimelate => UDP-N-acetylmuramoyl-L-alanyl-D-glutamyl-6-carboxy-L-lysyl-D-alanyl-D-alanine. ATP + UDP-N-acetylmuramoyl-L-alanyl-gamma-D-glutamyl-meso-2,6-diaminopimelate + D-Alanyl-D-alanine <=> ADP + Orthophosphate + UDP-N-acetylmuramoyl-L-alanyl-D-glutamyl-6-carboxy-L-lysyl-D-alanyl-D-alanine (R04617, EC 6.3.2.10). Catalysed by UDP-N-acetylmuramoyl-tripeptide--D-alanyl-D-alanine ligase: murF (SSUBM407_0607).
* L-Homoserine <=> L-Aspartate 4-semialdehyde. L-Homoserine + NAD+ <=> L-Aspartate 4-semialdehyde + NADH + H+ (R01773, EC 1.1.1.3). Catalysed by homoserine dehydrogenase: hom (SSUBM407_1086).
* L-Homoserine <=> L-Aspartate 4-semialdehyde. L-Homoserine + NADP+ <=> L-Aspartate 4-semialdehyde + NADPH + H+ (R01775, EC 1.1.1.3). Catalysed by homoserine dehydrogenase: hom.

This pathway is Lysine biosynthesis - Streptococcus suis BM407 (serotype 2).
KEGG pathway ssb00300
Class: Metabolism > Amino acid metabolism
